Cardiolipin Biosynthesis CL(12:0/i-12:0/i-13:0/16:0) (SMP0267338, PW269132)

Organism: Mus musculus
Category: Metabolite Pathway / Metabolic
Propagated by homology from PW194642

Summary:
Cardiolipin (CL) is an important component of the inner mitochondrial membrane where it constitutes about 20% of the total lipid composition. It is essential for the optimal function of numerous enzymes that are involved in mitochondrial energy metabolism (Wikipedia). Cardiolipin biosynthesis occurs mainly in the mitochondria, but there also exists an alternative synthesis route for CDP-diacylglycerol that takes place in the endoplasmic reticulum. This second route may supplement this pathway. All membrane-localized enzymes are coloured dark green in the image. First, dihydroxyacetone phosphate (or glycerone phosphate) from glycolysis is used by the cytosolic enzyme glycerol-3-phosphate dehydrogenase [NAD(+)] to synthesize sn-glycerol 3-phosphate. Second, the mitochondrial outer membrane enzyme glycerol-3-phosphate acyltransferase esterifies an acyl-group to the sn-1 position of sn-glycerol 3-phosphate to form 1-acyl-sn-glycerol 3-phosphate (lysophosphatidic acid or LPA). Third, the enzyme 1-acyl-sn-glycerol-3-phosphate acyltransferase converts LPA into phosphatidic acid (PA or 1,2-diacyl-sn-glycerol 3-phosphate) by esterifying an acyl-group to the sn-2 position of the glycerol backbone. PA is then transferred to the inner mitochondrial membrane to continue cardiolipin synthesis. Fourth, magnesium-dependent phosphatidate cytidylyltransferase catalyzes the conversion of PA into CDP-diacylglycerol. Fifth, CDP-diacylglycerol--glycerol-3-phosphate 3-phosphatidyltransferase synthesizes phosphatidylglycerophosphate (PGP). Sixth, phosphatidylglycerophosphatase and protein-tyrosine phosphatase dephosphorylates PGP to form phosphatidylglycerol (PG). Last, cardiolipin synthase catalyzes the synthesis of cardiolipin by transferring a phosphatidyl group from a second CDP-diacylglycerol to PG. It requires a divalent metal cation cofactor.

Reactions among these elements:
1. Dihydroxyacetone phosphate + NADH => Glycerol 3-phosphate + NAD; enzyme: Glycerol-3-phosphate dehydrogenase [NAD(+)], cytoplasmic (Gpd1)
2. Lauroyl-CoA + Glycerol 3-phosphate => Coenzyme A + LysoPA(12:0/0:0); enzyme: Glycerol-3-phosphate acyltransferase (Gpam), glycerol-3-phosphate acyltransferase

Proteins:
Glycerol-3-phosphate dehydrogenase [NAD(+)], cytoplasmic (Gpd1, P13707); Glycerol-3-phosphate dehydrogenase [NAD(+)], cytoplasmic (Gpd1, Q5DTS5); 1-Acyl-sn-glycerol-3-phosphate acyltransferase epsilon (Agpat5, Q9D1E8); 1-acyl-sn-glycerol-3-phosphate acyltransferase epsilon (Agpat5, Q8CGN6); Phosphatidate cytidylyltransferase 2 (Cds2, Q99L43); Phosphatidate cytidylyltransferase 2 (Cds2, Q6NSU1); CDP-diacylglycerol--glycerol-3-phosphate 3-phosphatidyltransferase, mitochondrial (Pgs1, Q8BHF7); CDP-diacylglycerol--glycerol-3-phosphate 3-phosphatidyltransferase, mitochondrial (Pgs1, Q8R4R7); Phosphatidylglycerophosphatase and protein-tyrosine phosphatase 1 (Ptpmt1, Q66GT5); Phosphatidylglycerophosphatase and protein-tyrosine phosphatase 1 (Ptpmt1, Q9D622); Glycerol-3-phosphate acyltransferase; Cardiolipin synthase

Genes in the diagram:
Gpam, Crls1

Metabolites:
Coenzyme A; Cytidine monophosphate; Cytidine triphosphate; Dihydroxyacetone phosphate; Glycerol 3-phosphate; Hydrogen Ion; Isododecanoyl-CoA; Lauroyl-CoA; LysoPA(12:0/0:0); NAD; NADH; PG(16:0/16:0); Phosphate; Pyrophosphate; Water

References:
PMID 3027100, PMID 3755721, PMID 3015943, PMID 1721057, PMID 16682971, PMID 16141072